1095771.0 (lanl/friendlyNets): Methane metabolism
Organism: Ruminococcus sp. JC304
4 reactions and 4 genes.
The model file names no subsystems; reactions are grouped by the subsystem or pathway that their identifiers have in BiGG, VMH, KEGG or MetaCyc, so a group may be only a fragment of its pathway.

- D-fructose-6-phosphate + ATP => D-fructose-1,6-bisphosphate + ADP + H+ in the cytosol. ATP:D-fructose-6-phosphate 1-phosphotransferase (EC 2.7.1.11), encoded by MCR5730285.1 or MCR5729571.1.
- D-fructose-1,6-bisphosphate <=> Glycerone-phosphate + Glyceraldehyde3-phosphate in the cytosol. D-fructose-1,6-bisphosphate D-glyceraldehyde-3-phosphate-lyase (glycerone-phosphate-forming) (EC 4.1.2.13), encoded by MCR5730358.1.
- CoM-S-S-CoB + Dihydromethanophenazine + H+ => CoM + HTP + Methanophenazine in the cytosol. Coenzyme B:coenzyme M:methanophenazine oxidoreductase (EC 1.8.98.1), encoded by MCR5730486.1.
- Formaldehyde + GSH <=> S-(Hydroxymethyl)glutathione in the cytosol. S-(hydroxymethyl)glutathione synthase (EC 4.4.1.22), no gene assigned.

Genes: MCR5730285.1, MCR5729571.1, MCR5730358.1, MCR5730486.1